Lactobacillus paracollinoides DSM 15502 = JCM 11969 (Tjmoutinho/Lactobacillus): Fatty acid elongation
Organism: Secundilactobacillus paracollinoides DSM 15502 = JCM 11969
13 reactions and 8 genes.
The model file names no subsystems; reactions are grouped by the subsystem or pathway that their identifiers have in BiGG, VMH, KEGG or MetaCyc, so a group may be only a fragment of its pathway.

1. (S)-3-Hydroxyhexadecanoyl-CoA:NAD+ oxidoreductase, EC 1.1.1.211, 1.1.1.35
   NAD + (S)-3-Hydroxyhexadecanoyl-CoA <-> NADH + H+ + 3-Oxopalmitoyl-CoA  (cytosol)
   Genes: (1423785_._3_._peg_._1772 or 1423785_._3_._peg_._2611 or 1423785_._3_._peg_._2791 or 1423785_._3_._peg_._2792 or 1423785_._3_._peg_._3602 or 1423785_._3_._peg_._3603 or 1423785_._3_._peg_._4169) or (1423785_._3_._peg_._1772 or 1423785_._3_._peg_._2611 or 1423785_._3_._peg_._2791 or 1423785_._3_._peg_._2792 or 1423785_._3_._peg_._3602 or 1423785_._3_._peg_._3603 or 1423785_._3_._peg_._4169)

2. myristoyl-CoA:acetylCoA C-myristoyltransferase, EC 2.3.1.155, 2.3.1.16
   Acetyl-CoA + Myristoyl-CoA <-> CoA + 3-Oxopalmitoyl-CoA  (cytosol)
   Genes: 1423785_._3_._peg_._1573

3. Hexanoyl-CoA:acetyl-CoA C-acyltransferase, EC 2.3.1.16
   Acetyl-CoA + Hexanoyl-CoA <-> CoA + 3-Oxooctanoyl-CoA  (cytosol)
   Genes: 1423785_._3_._peg_._1573

4. (S)-Hydroxyoctanoyl-CoA:NAD+ oxidoreductase, EC 1.1.1.211, 1.1.1.35
   NAD + (S)-Hydroxyoctanoyl-CoA <-> NADH + H+ + 3-Oxooctanoyl-CoA  (cytosol)
   Genes: (1423785_._3_._peg_._1772 or 1423785_._3_._peg_._2611 or 1423785_._3_._peg_._2791 or 1423785_._3_._peg_._2792 or 1423785_._3_._peg_._3602 or 1423785_._3_._peg_._3603 or 1423785_._3_._peg_._4169) or (1423785_._3_._peg_._1772 or 1423785_._3_._peg_._2611 or 1423785_._3_._peg_._2791 or 1423785_._3_._peg_._2792 or 1423785_._3_._peg_._3602 or 1423785_._3_._peg_._3603 or 1423785_._3_._peg_._4169)

5. (S)-3-Hydroxytetradecanoyl-CoA:NAD+ oxidoreductase, EC 1.1.1.211, 1.1.1.35
   NAD + (S)-3-Hydroxytetradecanoyl-CoA <-> NADH + H+ + 3-Oxotetradecanoyl-CoA  (cytosol)
   Genes: (1423785_._3_._peg_._1772 or 1423785_._3_._peg_._2611 or 1423785_._3_._peg_._2791 or 1423785_._3_._peg_._2792 or 1423785_._3_._peg_._3602 or 1423785_._3_._peg_._3603 or 1423785_._3_._peg_._4169) or (1423785_._3_._peg_._1772 or 1423785_._3_._peg_._2611 or 1423785_._3_._peg_._2791 or 1423785_._3_._peg_._2792 or 1423785_._3_._peg_._3602 or 1423785_._3_._peg_._3603 or 1423785_._3_._peg_._4169)

6. Lauroyl-CoA:acetyl-CoA C-acyltransferase, EC 2.3.1.16
   Acetyl-CoA + Lauroyl-CoA <-> CoA + 3-Oxotetradecanoyl-CoA  (cytosol)
   Genes: 1423785_._3_._peg_._1573

7. (S)-Hydroxydecanoyl-CoA:NAD+ oxidoreductase, EC 1.1.1.211, 1.1.1.35
   NAD + (S)-Hydroxydecanoyl-CoA <-> NADH + H+ + 3-Oxodecanoyl-CoA  (cytosol)
   Genes: (1423785_._3_._peg_._1772 or 1423785_._3_._peg_._2611 or 1423785_._3_._peg_._2791 or 1423785_._3_._peg_._2792 or 1423785_._3_._peg_._3602 or 1423785_._3_._peg_._3603 or 1423785_._3_._peg_._4169) or (1423785_._3_._peg_._1772 or 1423785_._3_._peg_._2611 or 1423785_._3_._peg_._2791 or 1423785_._3_._peg_._2792 or 1423785_._3_._peg_._3602 or 1423785_._3_._peg_._3603 or 1423785_._3_._peg_._4169)

8. Octanoyl-CoA:acetyl-CoA C-acyltransferase, EC 2.3.1.16
   Acetyl-CoA + Octanoyl-CoA <-> CoA + 3-Oxodecanoyl-CoA  (cytosol)
   Genes: 1423785_._3_._peg_._1573

9. Decanoyl-CoA:acetyl-CoA C-acyltransferase, EC 2.3.1.16
   Acetyl-CoA + Decanoyl-CoA <-> CoA + 3-Oxododecanoyl-CoA  (cytosol)
   Genes: 1423785_._3_._peg_._1573

10. (S)-3-Hydroxydodecanoyl-CoA:NAD+ oxidoreductase, EC 1.1.1.211, 1.1.1.35
   NAD + (S)-3-Hydroxydodecanoyl-CoA <-> NADH + H+ + 3-Oxododecanoyl-CoA  (cytosol)
   Genes: (1423785_._3_._peg_._1772 or 1423785_._3_._peg_._2611 or 1423785_._3_._peg_._2791 or 1423785_._3_._peg_._2792 or 1423785_._3_._peg_._3602 or 1423785_._3_._peg_._3603 or 1423785_._3_._peg_._4169) or (1423785_._3_._peg_._1772 or 1423785_._3_._peg_._2611 or 1423785_._3_._peg_._2791 or 1423785_._3_._peg_._2792 or 1423785_._3_._peg_._3602 or 1423785_._3_._peg_._3603 or 1423785_._3_._peg_._4169)

11. (3S)-3-Hydroxyacyl-CoA:NAD+ oxidoreductase, EC 1.1.1.-, 1.1.1.211, 1.1.1.35
   NAD + (S)-3-Hydroxyacyl-CoA <-> NADH + H+ + 3-Oxoacyl-CoA  (cytosol)
   Genes: 1423785_._3_._peg_._1772 or 1423785_._3_._peg_._2611 or 1423785_._3_._peg_._2791 or 1423785_._3_._peg_._2792 or 1423785_._3_._peg_._3602 or 1423785_._3_._peg_._3603 or 1423785_._3_._peg_._4169

12. (S)-Hydroxyhexanoyl-CoA:NAD+ oxidoreductase, EC 1.1.1.211, 1.1.1.35
   NAD + (S)-Hydroxyhexanoyl-CoA <-> NADH + H+ + 3-Oxohexanoyl-CoA  (cytosol)
   Genes: (1423785_._3_._peg_._1772 or 1423785_._3_._peg_._2611 or 1423785_._3_._peg_._2791 or 1423785_._3_._peg_._2792 or 1423785_._3_._peg_._3602 or 1423785_._3_._peg_._3603 or 1423785_._3_._peg_._4169) or (1423785_._3_._peg_._1772 or 1423785_._3_._peg_._2611 or 1423785_._3_._peg_._2791 or 1423785_._3_._peg_._2792 or 1423785_._3_._peg_._3602 or 1423785_._3_._peg_._3603 or 1423785_._3_._peg_._4169)

13. butanoyl-CoA:acetyl-CoA C-butanoyltransferase, EC 2.3.1.16, 2.3.1.9
   Acetyl-CoA + Butyryl-CoA <-> CoA + 3-Oxohexanoyl-CoA  (cytosol)
   Genes: 1423785_._3_._peg_._1573 or 1423785_._3_._peg_._1573